Unassigned in Bacteroides thetaiotaomicron dnLKV9
Subsystem of AGORA2 Bacteroides thetaiotaomicron dnLKV9, a genome-scale metabolic model of Bacteroides thetaiotaomicron dnLKV9, version 2.01. It holds 4 reactions and 11 genes.

1. Oxaloacetate Decarboxylase (OAADC), EC 1.1.1.38, 1.1.1.40, 4.1.1.-, 4.1.1.3
   H+ + Oxaloacetate -> CO2 + Pyruvate  (cytosol)
   Genes: C799_RS22135 or (C799_RS22130 or C799_RS16190) or (C799_RS12385 or C799_RS22125 or C799_RS22090)
   KEGG R00219; MetaNetX MNXR102097

2. ATP:(R)-Glycerate 3-Phosphotransferase Ec:2.7.1.31 (r0339)
   ATP + D-glycerate -> 3-Phospho-D-glycerate + ADP + H+  (cytosol)
   Genes: (C799_RS20730 or WP_016267166.1) or (WP_016268285.1 or C799_RS12540)
   MetaNetX MNXR2756

3. Isocitrate:NADP+ Oxidoreductase (Decarboxylating) Ec:1.1.1.42 (r0422)
   Isocitrate + NADP+ <-> oxalatosuccinate(3-) + H+ + NADPH  (cytosol)
   Genes: C799_RS03055
   KEGG R01899; MetaNetX MNXR105340

4. Oxalosuccinate:NADP+ Oxidoreductase (Decarboxylating) Ec:1.1.1.42 (r0082)
   oxalatosuccinate(3-) + H+ -> 2-Oxoglutarate + CO2  (cytosol)
   Genes: C799_RS03055
   KEGG R00268; MetaNetX MNXR105305